One subsystem of AGORA2 Bacillus cereus BAG1X2 2, a genome-scale metabolic model of Bacillus cereus BAG1X2 2, version 2.01: 14 reactions and 26 genes.

1. 2-hydroxyglutarate dehydrogenase, EC 1.1.99.2
   2-Oxoglutarate + H+ + NADH ⇌ 2-hydroxyglutarate + NAD+  (cytosol)
   Genes: WP_016082326.1

2. Acetyl-CoA:acetoacetyl-CoA transferase, reversible, EC 2.8.3.8
   Acetoacetyl-CoA + Acetate ⇌ Acetoacetate + Acetyl-CoA  (cytosol)
   Genes: ICK_RS16200 and ICK_RS16205
   MetaNetX MNXR340

3. (R)-3-Hydroxybutanoate:NAD+ oxidoreductase, EC 1.1.1.30
   (R)-3-hydroxybutyrate + NAD+ ⇌ Acetoacetate + H+ + NADH  (cytosol)
   Genes: ICK_RS07510 or WP_016080416.1
   MetaNetX MNXR943

4. acetoin dehydrogenase complex, EC 2.3.1.190
   (R)-Acetoin + CoA + NAD+ ⇌ Acetaldehyde + Acetyl-CoA + H+ + NADH  (cytosol)
   Genes: ICK_RS13705 and ICK_RS13700 and ICK_RS13695 and ICK_RS13690
   MetaNetX MNXR9077

5. Acetyl-CoA:butyrate-CoA transferase, reversible, EC 2.8.3.8
   Acetate + Butanoyl-CoA ⇌ Acetyl-CoA + Butyrate  (cytosol)
   Genes: ICK_RS16205 and ICK_RS16200
   MetaNetX MNXR980

6. Butyrate kinase, reversible, EC 2.7.2.7
   ATP + Butyrate ⇌ ADP + Butanoyl phosphate  (cytosol)
   Genes: WP_000115781.1 or ICK_RS06825
   MetaNetX MNXR6040

7. acetolactate decarboxylase, EC 4.1.1.5
   (S)-2-Acetolactate + H+ → (R)-Acetoin + CO2  (cytosol)
   Genes: WP_016082704.1 or ICK_RS22930
   MetaNetX MNXR79588

8. R R butanediol dehydrogenase, EC 1.1.1.4
   R R 2 3 Butanediol + NAD+ ⇌ (R)-Acetoin + H+ + NADH  (cytosol)
   Genes: ICK_RS23975 or WP_000645827.1
   MetaNetX MNXR79587

9. Hydroxymethylglutaryl-CoA lyase, EC 4.1.3.4
   Hydroxymethylglutaryl-CoA → Acetoacetate + Acetyl-CoA  (cytosol)
   Genes: ICK_RS15100 or WP_016081565.1
   MetaNetX MNXR2984

10. acetoacetyl-CoA reductase reversible
   Acetoacetyl-CoA + H+ + NADPH → (S)-3-hydroxybutanoyl-CoA(4-) + NADP+  (cytosol)
   Genes: (ICK_RS00805 or WP_016079637.1) or (ICK_RS00805 or WP_016079637.1)

11. (S,S)-Butane-2,3-diol:NAD+ oxidoreductase, EC 1.1.1.76
   (S,S)-2,3-Butanediol + NAD+ ⇌ (S)-Acetoin + H+ + NADH  (cytosol)
   Genes: ICK_RS23975
   MetaNetX MNXR7182

12. succinate-semialdehyde dehydrogenase (NADP), reversible, EC 1.2.1.16
   H2O + NADP+ + Succinic semialdehyde ⇌ 2 H+ + NADPH + Succinate  (cytosol)
   Genes: WP_016081755.1
   MetaNetX MNXR4910

13. acyl-CoA dehydrogenase (butanoyl-CoA), EC 1.3.8.1
   crotonoyl-CoA(4-) + H+ + NADH ⇌ Butanoyl-CoA + NAD+  (cytosol)
   Genes: ICK_RS00810 or ICK_RS02400 or ICK_RS00815 or ICK_RS12200 or ICK_RS16005
   MetaNetX MNXR410

14. acyl-CoA dehydrogenase (butanoyl-CoA)
   Butanoyl-CoA + FAD → crotonoyl-CoA(4-) + FADH2  (cytosol)
   Genes: ICK_RS15115

Subsystem: Butanoate metabolism